Path2Models BMID000000141327: Pyruvate metabolism
Organism: Enterobacter aerogenes (strain ATCC 13048 / DSM 30053 / JCM 1235 / KCTC 2190 / NBRC 13534 / NCIMB 10102 / NCTC 10006)
46 reactions and 107 genes.
The model assigns no subsystems; reactions are grouped by the KEGG pathway of their KEGG reaction, so a group may be only a fragment of its pathway. Arrows are two-way because the pipeline did not curate directions.

1. Acetyl-CoA:acetyl-CoA C-acetyltransferase (MNXR341_i), EC 2.3.1.16, 2.3.1.9
   CoA + acetoacetyl-CoA(4-) ⇌ 2 acetyl-CoA(4-)  (intracellular)
   Genes: EAE_02245 or EAE_17525
   KEGG R00238

2. acetyl-CoA:enzyme N6-(dihydrolipoyl)lysine S-acetyltransferase (MNXR15075_i), EC 2.3.1.12
   dihydrolipoylprotein + acetyl-CoA(4-) ⇌ CoA + [Dihydrolipoyllysine-residue acetyltransferase] S-acetyldihydrolipoyllysine  (intracellular)
   Genes: EAE_11385 or EAE_11380 or EAE_11390
   KEGG R02569

3. R03270 (MNXR59470_i), EC 1.2.4.1
   H(+) + [Dihydrolipoyllysine-residue acetyltransferase] S-acetyldihydrolipoyllysine + Thiamine diphosphate ⇌ 2-Hydroxyethyl-ThPP + Enzyme N6-(lipoyl)lysine  (intracellular)
   Genes: EAE_11380 or EAE_11385 or EAE_11390
   KEGG R03270

4. pyruvate:thiamin diphosphate acetaldehydetransferase (decarboxylating) (MNXR59103_i), EC 1.2.4.1, 2.2.1.6, 4.1.1.1
   H(+) + H(+) + pyruvate + Thiamine diphosphate ⇌ CO(2) + 2-Hydroxyethyl-ThPP  (intracellular)
   Genes: EAE_11380 or EAE_01745 or EAE_06885 or EAE_06890 or EAE_07710 or EAE_07715 or EAE_11200 or EAE_11205 or EAE_17495 or EAE_11385 or EAE_11390 or MetaCyc_GHNA_2320_MONOMER or MetaCyc_GHNA_3060_MONOMER
   KEGG R00014

5. ATP:oxaloacetate carboxy-lyase (transphosphorylating;phosphoenolpyruvate-forming) (MNXR4383_i), EC 4.1.1.49
   CO(2) + ADP + phosphoenolpyruvate ⇌ ATP + oxaloacetate  (intracellular)
   Genes: EAE_05235 or EAE_07635 or MetaCyc_GHNA_1062_MONOMER
   KEGG R00341

6. (S)-malate:NAD+ oxidoreductase (MNXR3464_i), EC 1.1.1.299, 1.1.1.37, 1.1.1.38
   H(+) + NADH(2-) + oxaloacetate ⇌ NAD(+) + (S)-malate  (intracellular)
   Genes: EAE_04590 or MetaCyc_GHNA_928_MONOMER
   KEGG R00342

7. (S)-malate hydro-lyase (fumarate-forming) (MNXR2338_i), EC 4.2.1.2
   H2O + fumarate(2-) ⇌ (S)-malate  (intracellular)
   Genes: EAE_18045 or EAE_18060 or EAE_18205 or MetaCyc_GHNA_3677_MONOMER or MetaCyc_GHNA_3707_MONOMER or MetaCyc_GHNA_3680_MONOMER
   KEGG R01082

8. (S)-malate:NAD+ oxidoreductase (decarboxylating) (MNXR3470_i), EC 1.1.1.38, 1.1.1.39, 1.1.1.40, 4.1.1.3
   NAD(+) + (S)-malate ⇌ NADH(2-) + CO(2) + pyruvate  (intracellular)
   Genes: EAE_19725 or EAE_00455 or MetaCyc_GHNA_4011_MONOMER
   KEGG R00214

9. phosphate:oxaloacetate carboxy-lyase (adding phosphate;phosphoenolpyruvate-forming) (MNXR4381_i), EC 4.1.1.31
   H(+) + oxaloacetate + phosphate ⇌ CO(2) + H2O + phosphoenolpyruvate  (intracellular)
   Genes: EAE_07635 or EAE_05235
   KEGG R00345

10. oxaloacetate carboxy-lyase (pyruvate-forming) (MNXR3932_i), EC 1.1.1.38, 1.1.1.40, 4.1.1.-, 4.1.1.3
   H(+) + oxaloacetate ⇌ CO(2) + pyruvate  (intracellular)
   Genes: EAE_04545 or EAE_04560 or EAE_10935 or MetaCyc_GHNA_921_MONOMER or MetaCyc_GHNA_2230_MONOMER or MetaCyc_GHNA_922_MONOMER or MetaCyc_GHNA_2231_MONOMER
   KEGG R00217, R00219

11. (S)-Malate:NADP+ oxidoreductase(oxaloacetate-decarboxylating) (MNXR3471_i), EC 1.1.1.38, 1.1.1.39, 1.1.1.40, 4.1.1.3
   CO(2) + pyruvate + NADPH ⇌ NADP(+) + (S)-malate  (intracellular)
   Genes: EAE_00455 or MetaCyc_GHNA_95_MONOMER
   KEGG R00216

12. (S)-Malate:(acceptor) oxidoreductase (MNXR59231_i), EC 1.1.5.4, 1.1.99.16
   H(+) + FAD + (S)-malate ⇌ H(+) + FADH2 + oxaloacetate  (intracellular)
   Genes: EAE_18245 or EAE_24170
   KEGG R01257

13. (S)-Lactate:oxaloacetate oxidoreductase (MNXR6946_i), EC 1.1.99.7
   pyruvate + (S)-malate ⇌ (S)-lactate + oxaloacetate  (intracellular)
   Genes: EAE_06235
   KEGG R01447

14. (S)-Lactate:ferricytochrome-c 2-oxidoreductase (MNXR3190_i), EC 1.1.2.3
   2 H(+) + pyruvate + 2 ferrocytochrome c ⇌ (S)-lactate + 2 ferricytochrome c  (intracellular)
   Genes: EAE_06235
   KEGG R00196

15. (S)-Lactate:NAD+ oxidoreductase (MNXR3215_i), EC 1.1.1.27
   H(+) + NADH(2-) + pyruvate ⇌ (S)-lactate + NAD(+)  (intracellular)
   Genes: EAE_06235 or MetaCyc_GHNA_928_MONOMER
   KEGG R00703

16. (S)-lactaldehyde:NAD+ oxidoreductase (MNXR3204_i), EC 1.2.1.-, 1.2.1.21, 1.2.1.22
   H2O + (S)-lactaldehyde + NAD(+) ⇌ 2 H(+) + NADH(2-) + (S)-lactate  (intracellular)
   KEGG R01446

17. Acetaldehyde:NAD+ oxidoreductase (MNXR657_i), EC 1.17.1.4, 1.2.1.18, 1.2.1.19, 1.2.1.21, 1.2.1.22, 1.2.1.24, 1.2.1.28, 1.2.1.3, 1.2.1.31, 1.2.1.32, 1.2.1.36, 1.2.1.39, 1.2.1.41, 1.2.1.46, 1.2.1.47, 1.2.1.48, 1.2.1.5, 1.2.1.69, 1.2.1.8, 1.5.1.12
   H2O + acetaldehyde + NAD(+) ⇌ 2 H(+) + NADH(2-) + acetate  (intracellular)
   Genes: EAE_01340 or MetaCyc_GHNA_274_MONOMER or MetaCyc_GHNA_613_MONOMER or MetaCyc_GHNA_696_MONOMER or MetaCyc_GHNA_2060_MONOMER or MetaCyc_GHNA_2091_MONOMER or MetaCyc_GHNA_2123_MONOMER or MetaCyc_GHNA_2736_MONOMER or MetaCyc_GHNA_3552_MONOMER or MetaCyc_GHNA_4088_MONOMER or MetaCyc_GHNA_4171_MONOMER
   KEGG R00710

18. ATP:acetate phosphotransferase (MNXR390_i), EC 2.7.2.1, 2.7.2.15
   acetyl phosphate(2-) + ADP ⇌ acetate + ATP  (intracellular)
   Genes: EAE_24470 or MetaCyc_GHNA_4955_MONOMER
   KEGG R00315

19. pyruvate:ubiquinone oxidoreductase (MNXR35807_i), EC 1.2.5.1
   H2O + pyruvate + Ubiquinone ⇌ CO(2) + acetate + Ubiquinol  (intracellular)
   Genes: EAE_14980
   KEGG R03145

20. ATP:acetate adenylyltransferase (MNXR56306_i), EC 6.2.1.1
   H(+) + acetate + ATP ⇌ diphosphate(3-) + acetyl AMP  (intracellular)
   Genes: EAE_08630
   KEGG R00316

21. acetyl adenylate:CoA acetyltransferase (MNXR56276_i), EC 6.2.1.1
   H(+) + AMP + acetyl-CoA(4-) ⇌ CoA + acetyl AMP  (intracellular)
   Genes: EAE_08630
   KEGG R00236

22. diphosphate:acetate phosphotransferase (MNXR8294_i), EC 2.7.2.12
   acetyl phosphate(2-) + phosphate ⇌ diphosphate(3-) + acetate  (intracellular)
   Genes: EAE_24470
   KEGG R00320

23. Acetaldehyde:NADP+ oxidoreductase (MNXR658_i), EC 1.2.1.3, 1.2.1.4, 1.2.1.5
   H2O + NADP(+) + acetaldehyde ⇌ 2 H(+) + acetate + NADPH  (intracellular)
   Genes: EAE_01340 or MetaCyc_GHNA_2060_MONOMER
   KEGG R00711

24. Acetyl phosphate phosphohydrolase (MNXR461_i), EC 3.6.1.7
   H2O + acetyl phosphate(2-) ⇌ H(+) + acetate + phosphate  (intracellular)
   Genes: EAE_15435
   KEGG R00317

25. Acetate:CoA ligase (ADP-forming) (MNXR9724_i), EC 6.2.1.13
   CoA + acetate + ATP ⇌ acetyl-CoA(4-) + ADP + phosphate  (intracellular)
   Genes: EAE_08630
   KEGG R00229

26. acetyl-CoA:3-methyl-2-oxobutanoate C-acetyltransferase (thioester-hydrolysing, carboxymethyl-forming) (MNXR3135_i), EC 2.3.3.13, 4.1.3.12
   H2O + acetyl-CoA(4-) + 3-methyl-2-oxobutanoate ⇌ H(+) + CoA + (2S)-2-isopropylmalate(2-)  (intracellular)
   Genes: EAE_01465 or EAE_11185 or MetaCyc_GHNA_299_MONOMER or MetaCyc_GHNA_2281_MONOMER
   KEGG R01213

27. acetaldehyde:NAD+ oxidoreductase (CoA-acetylating) (MNXR353_i), EC 1.2.1.10
   H(+) + NADH(2-) + acetyl-CoA(4-) ⇌ CoA + acetaldehyde + NAD(+)  (intracellular)
   Genes: EAE_16895 or MetaCyc_GHNA_274_MONOMER or MetaCyc_GHNA_613_MONOMER or MetaCyc_GHNA_696_MONOMER or MetaCyc_GHNA_2060_MONOMER or MetaCyc_GHNA_2091_MONOMER or MetaCyc_GHNA_2123_MONOMER or MetaCyc_GHNA_2736_MONOMER or MetaCyc_GHNA_3552_MONOMER or MetaCyc_GHNA_4171_MONOMER
   KEGG R00228

28. enzyme N6-(dihydrolipoyl)lysine:NAD+ oxidoreductase (MNXR60456_i), EC 1.8.1.4
   H(+) + NADH(2-) + Enzyme N6-(lipoyl)lysine ⇌ dihydrolipoylprotein + NAD(+)  (intracellular)
   Genes: EAE_11390 or EAE_14170 or EAE_14175 or EAE_11380 or EAE_11385
   KEGG R07618

29. (R)-Lactate:NAD+ oxidoreductase (MNXR3212_i), EC 1.1.1.28
   H(+) + NADH(2-) + pyruvate ⇌ (R)-lactate + NAD(+)  (intracellular)
   Genes: EAE_20575 or EAE_23820 or MetaCyc_GHNA_4181_MONOMER or MetaCyc_GHNA_4826_MONOMER
   KEGG R00704

30. (R)-S-Lactoylglutathione hydrolase (MNXR2772_i), EC 3.1.2.6
   H(+) + (R)-lactate + glutathione ⇌ (R)-S-lactoylglutathionate(1-) + H2O  (intracellular)
   Genes: EAE_11835 or MetaCyc_GHNA_3111_MONOMER or MetaCyc_GHNA_2417_MONOMER
   KEGG R01736

31. (R)-S-Lactoylglutathione methylglyoxal-lyase (isomerizing) (MNXR3231_i), EC 4.4.1.5
   methylglyoxal + glutathione ⇌ (R)-S-lactoylglutathionate(1-)  (intracellular)
   Genes: EAE_17600 or EAE_17820 or MetaCyc_GHNA_3632_MONOMER
   KEGG R02530

32. (R)-Lactaldehyde:NAD+ 2-oxidoreductase (MNXR3205_i), EC 1.2.1.21, 1.2.1.23
   H2O + NAD(+) + (R)-lactaldehyde ⇌ 2 H(+) + NADH(2-) + (R)-lactate  (intracellular)
   KEGG R01735

33. (R)-Lactaldehyde:NAD+ oxidoreductase (MNXR646_i), EC 1.1.1.21, 1.1.1.78, 1.1.1.79
   H(+) + NADH(2-) + methylglyoxal ⇌ NAD(+) + (R)-lactaldehyde  (intracellular)
   Genes: EAE_16195
   KEGG R02527

34. acetyl-CoA:phosphate acetyltransferase (MNXR4502_i), EC 2.3.1.8
   CoA + acetyl phosphate(2-) ⇌ acetyl-CoA(4-) + phosphate  (intracellular)
   Genes: EAE_10055 or EAE_24475 or MetaCyc_GHNA_4956_MONOMER
   KEGG R00230

35. Acetyl-CoA:formate C-acetyltransferase (MNXR4175_i), EC 1.97.1.4, 2.3.1.54
   CoA + pyruvate ⇌ acetyl-CoA(4-) + formate  (intracellular)
   Genes: EAE_10070 or EAE_14720 or EAE_15120 or EAE_22035 or EAE_11380 or EAE_11385 or EAE_11390 or MetaCyc_GHNA_2057_MONOMER or MetaCyc_GHNA_3008_MONOMER or MetaCyc_GHNA_3088_MONOMER
   KEGG R00212

36. acetyl-CoA:glyoxylate C-acetyltransferase (thioester-hydrolysing, carboxymethyl-forming) (MNXR3388_i), EC 2.3.3.9, 4.1.3.2
   H2O + acetyl-CoA(4-) + glyoxylate ⇌ H(+) + CoA + (S)-malate  (intracellular)
   Genes: EAE_08255 or MetaCyc_GHNA_1693_MONOMER
   KEGG R00472

37. (S)-malate:NADP+ oxidoreductase (MNXR3468_i), EC 1.1.1.299, 1.1.1.82
   H(+) + oxaloacetate + NADPH ⇌ NADP(+) + (S)-malate  (intracellular)
   Genes: EAE_04590
   KEGG R00343

38. Acetyl-CoA:carbon-dioxide ligase (ADP-forming) (MNXR358_i), EC 6.4.1.2
   H(+) + malonyl-CoA(5-) + ADP + phosphate ⇌ acetyl-CoA(4-) + ATP + bicarbonate  (intracellular)
   Genes: EAE_04695 or EAE_04700 or EAE_11720 or EAE_24580
   KEGG R00742

39. Pyruvate:carbon-dioxide ligase (ADP-forming) (MNXR4112_i), EC 6.4.1.1
   pyruvate + ATP + bicarbonate ⇌ H(+) + oxaloacetate + ADP + phosphate  (intracellular)
   Genes: EAE_04545 or EAE_04560 or EAE_10935
   KEGG R00344

40. GTP:oxaloacetate carboxy-lyase (adding GTP;phosphoenolpyruvate-forming) (MNXR55831_i), EC 4.1.1.32
   H(+) + oxaloacetate + GTP ⇌ CO(2) + GDP(2-) + phosphoenolpyruvate  (intracellular)
   Genes: EAE_05235 or EAE_07635
   KEGG R00431

41. pyruvate:ferredoxin 2-oxidoreductase (CoA-acetylating) (MNXR56605_i), EC 1.2.7.-, 1.2.7.1
   H(+) + CO(2) + reduced ferredoxin + acetyl-CoA(4-) ⇌ CoA + oxidized ferredoxin + pyruvate  (intracellular)
   Genes: EAE_10070 or EAE_11380 or EAE_11385 or EAE_11390 or EAE_14720 or EAE_15120 or EAE_22035 or EAE_20590
   KEGG R01196

42. ATP:pyruvate 2-O-phosphotransferase (MNXR4545_i), EC 2.7.1.40
   pyruvate + ATP ⇌ H(+) + ADP + phosphoenolpyruvate  (intracellular)
   Genes: EAE_17165 or EAE_22820 or EAE_00725 or EAE_17080 or MetaCyc_GHNA_3500_MONOMER or MetaCyc_GHNA_4622_MONOMER
   KEGG R00200

43. ATP:pyruvate,water phosphotransferase (MNXR4414_i), EC 2.7.9.2
   H2O + pyruvate + ATP ⇌ 2 H(+) + AMP + phosphoenolpyruvate + phosphate  (intracellular)
   Genes: EAE_17080 or EAE_17165 or EAE_22820 or MetaCyc_GHNA_3483_MONOMER
   KEGG R00199

44. NTP:pyruvate O2-phosphotransferase (MNXR15015_i), EC 2.7.1.40
   pyruvate + ribonucleoside triphosphate ⇌ ribonucleoside diphosphate + phosphoenolpyruvate  (intracellular)
   Genes: EAE_17165 or EAE_22820 or EAE_17080
   KEGG R02320

45. ITP:oxaloacetate carboxy-lyase (adding ITP; phosphoenolpyruvate-forming) (MNXR57656_i), EC 4.1.1.32, 4.1.1.49
   H(+) + CO(2) + phosphoenolpyruvate + IDP ⇌ ITP(3-) + oxaloacetate  (intracellular)
   Genes: EAE_05235 or EAE_07635
   KEGG R00726

46. Succinate:ubiquinone oxidoreductase (MNXR35686_i), EC 1.3.5.1
   succinate(2-) + Ubiquinone ⇌ Ubiquinol + fumarate(2-)  (intracellular)
   Genes: EAE_09225 or EAE_09230 or EAE_09235 or EAE_09240 or EAE_14150 or EAE_14155 or EAE_14160 or EAE_14165 or EAE_18220
   KEGG R02164